Purine metabolism in Pseudothermotoga hypogea DSM 11164 = NBRC 106472
Subsystem of KBase model GCF_000816145.1, a genome-scale metabolic model of Pseudothermotoga hypogea DSM 11164 = NBRC 106472. It holds 47 reactions and 26 genes.
The model file names no subsystems; reactions are grouped by the subsystem or pathway that their identifiers have in BiGG, VMH, KEGG or MetaCyc, so a group may be only a fragment of its pathway.

1. ATP:AMP phosphotransferase (rxn00097_c0), EC 2.7.4.3
   ATP + AMP + H+ ⇌ 2 ADP  (cytosol)
   Genes: AJ81_RS00895
   KEGG R00127

2. 1-(5-Phospho-D-ribosyl)-5-amino-4-imidazolecarboxylate carboxy-lyase (rxn02938_c0), EC 4.1.1.21
   H+ + 5'-Phosphoribosyl-4-carboxy-5-aminoimidazole → CO2 + AIR  (cytosol)
   Genes: AJ81_RS08405 or AJ81_RS08405
   KEGG R04209

3. 2-(Formamido)-N1-(5-phosphoribosyl)acetamidine cyclo-ligase (ADP-forming) (rxn02937_c0), EC 6.3.3.1
   ATP + 5'-Phosphoribosylformylglycinamidine ⇌ ADP + Phosphate + H+ + AIR  (cytosol)
   Genes: AJ81_RS08435
   KEGG R04208

4. 2'-Deoxyguanosine 5'-triphosphate:oxydized-thioredoxin 2'-oxidoreductase (rxn05234_c0), EC 1.17.4.2
   GTP + trdrd → H2O + dGTP + trdox  (cytosol)
   Genes: AJ81_RS00025
   KEGG R02020

5. rxn04457 (rxn04457_c0)
   5-Hydroxy-2-oxo-4-ureido-2,5-dihydro-1H-imidazole-5-carboxylate → CO2 + (R)-Allantoin  (cytosol)
   KEGG R06605

6. 5-phosphoribosylamine:diphosphate phospho-alpha-D-ribosyltransferase (glutamate-amidating) (rxn00790_c0), EC 2.4.2.14
   H2O + L-Glutamine + PRPP → PPi + L-Glutamate + H+ + 5-Phosphoribosylamine  (cytosol)
   Genes: AJ81_RS08430
   KEGG R01072

7. 5-Phospho-D-ribosylamine:glycine ligase (ADP-forming) (rxn02895_c0), EC 6.3.4.13
   ATP + Glycine + 5-Phosphoribosylamine → ADP + Phosphate + H+ + GAR  (cytosol)
   Genes: AJ81_RS08450
   KEGG R04144

8. 10-Formyltetrahydrofolate:5'-phosphoribosylglycinamide formyltransferase (rxn03004_c0), EC 2.1.2.2
   10-Formyltetrahydrofolate + GAR ⇌ H+ + Tetrahydrofolate + N-Formyl-GAR  (cytosol)
   Genes: AJ81_RS08440
   KEGG R04325

9. 10-Formyltetrahydrofolate:5'-phosphoribosyl-5-amino-4-imidazolecarboxamide formyltransferase (rxn03137_c0), EC 2.1.2.3
   10-Formyltetrahydrofolate + AICAR ⇌ Tetrahydrofolate + FAICAR  (cytosol)
   Genes: AJ81_RS00655 and AJ81_RS08445
   KEGG R04560

10. IMP 1,2-hydrolase (decyclizing) (rxn00832_c0), EC 2.1.2.3, 3.5.4.10
   H2O + IMP ⇌ FAICAR  (cytosol)
   Genes: AJ81_RS00655 and AJ81_RS08445
   KEGG R01127

11. 5'-Phosphoribosylformylglycinamide:L-glutamine amido-ligase (ADP-forming) (rxn03084_c0), EC 6.3.5.3
   H2O + ATP + L-Glutamine + N-Formyl-GAR → ADP + Phosphate + L-Glutamate + H+ + 5'-Phosphoribosylformylglycinamidine  (cytosol)
   Genes: AJ81_RS08420 and AJ81_RS08425
   KEGG R04463

12. Adenosine 5'-monophosphate phosphohydrolase (rxn00132_c0), EC 3.1.3.5
   H2O + AMP → Phosphate + Adenosine  (cytosol)
   Genes: AJ81_RS08180
   KEGG R00183

13. Adenosine ribohydrolase (rxn00927_c0), EC 3.2.2.1, 3.2.2.7, 3.2.2.8
   H2O + Adenosine ⇌ D-Ribose + Adenine  (cytosol)
   Genes: AJ81_RS08500
   KEGG R01245

14. Xanthosine ribohydrolase (rxn01545_c0), EC 3.2.2.1, 3.2.2.8
   H2O + Xanthosine ⇌ D-Ribose + XAN  (cytosol)
   Genes: AJ81_RS08500
   KEGG R02143

15. Inosine ribohydrolase (rxn01299_c0), EC 3.2.2.1, 3.2.2.2, 3.2.2.8
   H2O + Inosine ⇌ D-Ribose + HYXN  (cytosol)
   Genes: AJ81_RS08500
   KEGG R01770

16. Guanosine ribohydrolase (rxn01226_c0), EC 3.2.2.1, 3.2.2.8
   H2O + Guanosine ⇌ D-Ribose + Guanine  (cytosol)
   Genes: AJ81_RS08500
   KEGG R01677

17. guanosine:phosphate alpha-D-ribosyltransferase (rxn01548_c0), EC 2.4.2.1, 2.4.2.15
   Phosphate + Guanosine ⇌ Guanine + Ribose 1-phosphate  (cytosol)
   Genes: AJ81_RS10070
   KEGG R02147

18. GMP:diphosphate 5-phospho-alpha-D-ribosyltransferase (rxn00915_c0), EC 2.4.2.22, 2.4.2.7, 2.4.2.8
   PRPP + Guanine → PPi + H+ + GMP  (cytosol)
   Genes: AJ81_RS05740
   KEGG R01229

19. Guanosine 5'-monophosphate phosphohydrolase (rxn00913_c0), EC 3.1.3.5
   H2O + GMP → Phosphate + Guanosine  (cytosol)
   Genes: AJ81_RS08180
   KEGG R01227

20. ATP:GMP phosphotransferase (rxn00239_c0), EC 2.7.4.8
   ATP + H+ + GMP ⇌ ADP + GDP  (cytosol)
   Genes: AJ81_RS01340
   KEGG R00332

21. Deoxyguanosine:orthophosphate ribosyltransferase (rxn01446_c0), EC 2.4.2.1, 2.4.2.4
   Phosphate + Deoxyguanosine ⇌ Guanine + deoxyribose-1-phosphate  (cytosol)
   Genes: AJ81_RS10070
   KEGG R01969

22. Deoxyadenosine:orthophosphate ribosyltransferase (rxn01859_c0), EC 2.4.2.1
   Phosphate + Deoxyadenosine ⇌ Adenine + deoxyribose-1-phosphate  (cytosol)
   Genes: AJ81_RS10070
   KEGG R02557

23. AMP:diphosphate phospho-D-ribosyltransferase (rxn00139_c0), EC 2.4.2.7, 2.4.2.8
   PRPP + Adenine → PPi + AMP + H+  (cytosol)
   Genes: AJ81_RS05095
   KEGG R00190

24. Adenosine:phosphate alpha-D-ribosyltransferase (rxn01138_c0), EC 2.4.2.1
   Phosphate + Adenosine ⇌ Adenine + Ribose 1-phosphate  (cytosol)
   Genes: AJ81_RS10070
   KEGG R01561

25. inosine:phosphate alpha-D-ribosyltransferase (rxn01358_c0), EC 2.4.2.1, 2.4.2.15
   Phosphate + Inosine ⇌ HYXN + Ribose 1-phosphate  (cytosol)
   Genes: AJ81_RS10070
   KEGG R01863

26. IMP:diphosphate phospho-D-ribosyltransferase (rxn00836_c0), EC 2.4.2.8
   PRPP + HYXN → PPi + H+ + IMP  (cytosol)
   Genes: AJ81_RS05740
   KEGG R01132

27. IMP:L-aspartate ligase (GDP-forming) (rxn00838_c0), EC 6.3.4.4
   GTP + L-Aspartate + IMP → Phosphate + GDP + 2 H+ + Adenylosuccinate  (cytosol)
   Genes: AJ81_RS02805
   KEGG R01135

28. N6-(1,2-dicarboxyethyl)AMP AMP-lyase (fumarate-forming) (rxn00800_c0), EC 4.3.2.2
   Adenylosuccinate ⇌ AMP + Fumarate  (cytosol)
   Genes: AJ81_RS02810
   KEGG R01083

29. 1-(5'-Phosphoribosyl)-5-amino-4-(N-succinocarboxamide)-imidazole AMP-lyase (rxn03136_c0), EC 4.3.2.2
   SAICAR ⇌ H+ + Fumarate + AICAR  (cytosol)
   Genes: AJ81_RS02810
   KEGG R04559

30. Inosine 5'-monophosphate phosphohydrolase (rxn00831_c0), EC 3.1.3.5, 3.1.3.99
   H2O + IMP → Phosphate + Inosine  (cytosol)
   Genes: AJ81_RS08180
   KEGG R01126

31. IMP:NAD+ oxidoreductase (rxn00834_c0), EC 1.1.1.205
   H2O + NAD + IMP ⇌ NADH + H+ + XMP  (cytosol)
   Genes: AJ81_RS00460
   KEGG R01130

32. Xanthosine 5'-phosphate phosphohydrolase (rxn01961_c0), EC 3.1.3.5
   H2O + XMP → Phosphate + Xanthosine  (cytosol)
   Genes: AJ81_RS08180
   KEGG R02719

33. Xanthosine:orthophosphate ribosyltransferase (rxn01649_c0), EC 2.4.2.-, 2.4.2.1
   Phosphate + Xanthosine ⇌ XAN + Ribose 1-phosphate  (cytosol)
   Genes: AJ81_RS10070
   KEGG R02297

34. XMP:pyrophosphate phosphoribosyltransferase (rxn01544_c0), EC 2.4.2.22, 2.4.2.8
   PRPP + XAN → PPi + H+ + XMP  (cytosol)
   Genes: AJ81_RS05740
   KEGG R02142

35. Xanthosine-5'-phosphate:L-glutamine amido-ligase (AMP-forming) (rxn00917_c0), EC 6.3.5.2
   H2O + ATP + L-Glutamine + XMP → PPi + AMP + L-Glutamate + 3 H+ + GMP  (cytosol)
   KEGG R01231

36. Deoxyinosine:orthophosphate ribosyltransferase (rxn01985_c0), EC 2.4.2.1, 2.4.2.4
   Phosphate + Deoxyinosine ⇌ HYXN + deoxyribose-1-phosphate  (cytosol)
   Genes: AJ81_RS10070
   KEGG R02748

37. 1-(5-Phosphoribosyl)-5-amino-4-carboxyimidazole:L-aspartate ligase (ADP-forming) (rxn03147_c0), EC 6.3.2.6
   ATP + L-Aspartate + 5'-Phosphoribosyl-4-carboxy-5-aminoimidazole → ADP + Phosphate + H+ + SAICAR  (cytosol)
   Genes: AJ81_RS08410
   KEGG R04591

38. ADPribose ribophosphohydrolase (rxn00775_c0), EC 3.6.1.-, 3.6.1.13, 3.6.1.21
   H2O + ADPribose → AMP + 2 H+ + ribose-5-phosphate  (cytosol)
   Genes: AJ81_RS03455
   KEGG R01054_C00117xC03736

39. ATP:GTP 3'-diphosphotransferase (rxn00303_c0), EC 2.7.6.5
   ATP + GTP ⇌ AMP + 2 H+ + Guanosine 5'-triphosphate,3'-diphosphate  (cytosol)
   Genes: AJ81_RS07675
   KEGG R00429

40. ATP:carbamate phosphotransferase (rxn00114_c0), EC 2.7.2.2
   ATP + CO2 + NH3 ⇌ ADP + 2 H+ + Carbamoylphosphate  (cytosol)
   Genes: AJ81_RS07535
   KEGG R00150

41. 2'-Deoxyadenosine 5'-triphosphate:oxydized-thioredoxin 2'-oxidoreductase (rxn05232_c0), EC 1.17.4.2
   ATP + trdrd → H2O + dATP + trdox  (cytosol)
   Genes: AJ81_RS00025
   KEGG R02014

42. 2'-Deoxyguanosine 5'-monophosphate phosphohydrolase (rxn01445_c0), EC 3.1.3.5
   H2O + dGMP → Phosphate + Deoxyguanosine  (cytosol)
   Genes: AJ81_RS08180
   KEGG R01968

43. ATP:deoxyguanosine 5'-phosphotransferase (rxn01444_c0), EC 2.7.1.113
   ATP + Deoxyguanosine ⇌ ADP + H+ + dGMP  (cytosol)
   Genes: AJ81_RS04010 and AJ81_RS04005
   KEGG R01967

44. ATP:(d)GMP phosphotransferase (rxn01509_c0), EC 2.7.4.12, 2.7.4.8
   ATP + H+ + dGMP ⇌ ADP + dGDP  (cytosol)
   Genes: AJ81_RS01340
   KEGG R02090

45. ATP:deoxyadenosine 5'-phosphotransferase (rxn01508_c0), EC 2.7.1.76
   ATP + Deoxyadenosine ⇌ ADP + H+ + dAMP  (cytosol)
   Genes: AJ81_RS04010 and AJ81_RS04005
   KEGG R02089

46. ATP:dAMP phosphotransferase (rxn01127_c0), EC 2.7.4.11, 2.7.4.3
   ATP + H+ + dAMP ⇌ ADP + dADP  (cytosol)
   Genes: AJ81_RS00895
   KEGG R01547

47. 2'-Deoxyadenosine 5'-monophosphate phosphohydrolase (rxn01507_c0), EC 3.1.3.5
   H2O + dAMP → Phosphate + Deoxyadenosine  (cytosol)
   Genes: AJ81_RS08180
   KEGG R02088

Genes: AJ81_RS05740, AJ81_RS10070, AJ81_RS02810, AJ81_RS00895, AJ81_RS08180, AJ81_RS08405, AJ81_RS00025, AJ81_RS04010, AJ81_RS04005, AJ81_RS08500, AJ81_RS05095, AJ81_RS08430, AJ81_RS02805, AJ81_RS01340, AJ81_RS08410, AJ81_RS00655, AJ81_RS08445, AJ81_RS03455, AJ81_RS08450, AJ81_RS07675, AJ81_RS08435, AJ81_RS00460, AJ81_RS08420, AJ81_RS08425, AJ81_RS07535, AJ81_RS08440